Reactions with no subsystem in Candidatus Gastranaerophilales bacterium HUM_14 (part 1 of 2)
Subsystem of 1916227.0 (lanl/friendlyNets), a genome-scale metabolic model of Candidatus Gastranaerophilales bacterium HUM_14. It holds 177 reactions and 150 genes.

1. FACOAL160(ISO) (rxn05250_c0), EC 6.2.1.3
   ATP + fa6 + CoA -> AMP + fa6coa + PPi  (cytosol)
   Genes: DAB06143.1 or DAB08769.1

2. isohexadecanoyl-1-acylglycerol-3-phosphate O-acyltransferase (rxn10219_c0), EC 2.3.1.51
   1-isohexadecanoyl-sn-glycerol 3-phosphate + fa6coa -> CoA + H+ + 1,2-diisohexadecanoyl-sn-glycerol 3-phosphate  (cytosol)
   Genes: DAB05592.1 or DAB05591.1

3. isohexadecanoyl-phosphatidate cytidylyltransferase (rxn10225_c0), EC 2.7.7.41
   1,2-diisohexadecanoyl-sn-glycerol 3-phosphate + CTP -> CDP-1,2-diisohexadecanoylglycerol + PPi + H+  (cytosol)
   Genes: DAB08029.1

4. isohexadecanoyl-CDPdiacylglycerol:sn-glycerol-3-phosphate 3-phosphatidyltransferase (rxn10264_c0), EC 2.7.8.5
   Glycerol-3-phosphate + CDP-1,2-diisohexadecanoylglycerol <-> Diisohexadecanoylphosphatidylglycerophosphate + CMP  (cytosol)
   Genes: DAB05855.1

5. [Acyl-carrier-protein] acetyltransferase (rxn05457_c0)
   Myristoyl-ACP + CoA <-> Myristoyl-CoA + ACP  (cytosol)
   Genes: DAB05327.1

6. myristoyl-1-acylglycerol-3-phosphate O-acyltransferase (rxn10212_c0), EC 2.3.1.51
   H+ + Myristoyl-CoA + 1-tetradecanoyl-sn-glycerol 3-phosphate -> CoA + 1,2-ditetradecanoyl-sn-glycerol 3-phosphate  (cytosol)
   Genes: DAB05592.1 or DAB05591.1

7. CDP-diacylglycerol synthetase (n-C14:0) (rxn08307_c0), EC 2.7.7.41
   CTP + 1,2-ditetradecanoyl-sn-glycerol 3-phosphate -> PPi + H+ + CDP-1,2-ditetradecanoylglycerol  (cytosol)
   Genes: DAB08029.1

8. Phosphatidylglycerol synthase (n-C14:0) (rxn09109_c0), EC 2.7.8.5
   CDP-1,2-ditetradecanoylglycerol + Glycerol-3-phosphate <-> Phosphatidylglycerophosphate ditetradecanoyl + CMP  (cytosol)
   Genes: DAB05855.1

9. stearyl-ACP:[acyl-carrier-protein] transferase (rxn05459_c0), EC 2.3.1.3
   Octodecanoyl-ACP + CoA + H+ <-> strcoa + ACP  (cytosol)
   Genes: DAB05327.1

10. stearoyl-1-acylglycerol-3-phosphate O-acyltransferase (rxn10213_c0), EC 2.3.1.51
   1-octadecanoyl-sn-glycerol 3-phosphate + H+ + strcoa -> 1,2-dioctadecanoyl-sn-glycerol 3-phosphate + CoA  (cytosol)
   Genes: DAB05592.1 or DAB05591.1

11. CDP-diacylglycerol synthetase (n-C18:0) (rxn08311_c0), EC 2.7.7.41
   CTP + 1,2-dioctadecanoyl-sn-glycerol 3-phosphate -> CDP-1,2-dioctadecanoylglycerol + PPi + H+  (cytosol)
   Genes: DAB08029.1

12. Phosphatidylglycerol synthase (n-C18:0) (rxn09113_c0), EC 2.7.8.5
   Glycerol-3-phosphate + CDP-1,2-dioctadecanoylglycerol <-> Phosphatidylglycerophosphate dioctadecanoyl + CMP  (cytosol)
   Genes: DAB05855.1

13. phosphatidylglycerol phosphate phosphatase (n-C18:0) (rxn09106_c0), EC 3.1.3.27
   H2O + Phosphatidylglycerophosphate dioctadecanoyl -> Phosphate + H+ + Phosphatidylglycerol dioctadecanoyl  (cytosol)

14. biomass (bio1)
   0.00280616 Calomide + 0.00280616 Heme + 0.00280616 Siroheme + 0.00280616 FMN + 0.0311453 phosphatidylethanolamine dioctadecanoyl + 0.0311453 Phosphatidylglycerol dioctadecanoyl + 0.00280616 Sulfate + 0.00280616 Mn2+ + 0.00280616 Zn2+ + 0.00280616 Pyridoxal phosphate + 0.0250106 core oligosaccharide lipid A + 0.00280616 5-Methyltetrahydrofolate + 0.00280616 Ca2+ + 0.0311453 Stearoylcardiolipin (B. subtilis) + 0.00280616 Cl- + 0.0472019 L-Tryptophan + 0.00280616 FAD + 0.00280616 Tetrahydrofolate + 0.00280616 Ubiquinone-8 + 0.00280616 Fe2+ + 0.0250106 Peptidoglycan polymer (n subunits) + 0.00280616 Menaquinone 8 + 0.00280616 Riboflavin + 0.00280616 NAD + 40.1102 ATP + 0.219088 L-Glutamate + 0.0908319 UTP + 0.00280616 Spermidine + 0.00280616 CoA + 0.427934 L-Alanine + DNA replication + 0.211073 L-Threonine + 0.00280616 10-Formyltetrahydrofolate + 0.00280616 BIOT + 0.00280616 ACP + 0.246697 L-Arginine + 0.00280616 S-Adenosyl-L-methionine + 0.0157642 TTP + Protein biosynthesis + 0.135407 GTP + 0.375389 L-Leucine + 0.00280616 GSH + 0.00280616 Co2+ + 0.00280616 Cu2+ + 0.200831 L-Aspartate + 0.184355 L-Proline + 0.0841036 CTP + 0.00280616 2-Demethylmenaquinone 8 + 0.241799 L-Isoleucine + 0.219088 L-Glutamine + 0.00280616 NADP + 0.50987 Glycine + 0.154519 L-Phenylalanine + RNA transcription + 0.00280616 Putrescine + 0.0162769 dCTP + 0.200831 L-Asparagine + 0.127801 L-Methionine + 0.00280616 UDP-N-acetylglucosamine + 0.0157642 dATP + 0.352233 L-Valine + 0.0250106 Bactoprenyl diphosphate + 0.120677 L-Tyrosine + 0.0162769 dGTP + 0.00280616 fe3 + 0.0761465 L-Cysteine + 0.00280616 TPP + 0.0792636 L-Histidine + 35.5403 H2O + 0.179456 L-Serine + 0.00280616 K+ + 0.285438 L-Lysine + 0.00280616 Mg -> 0.00280616 apo-ACP + Biomass + 0.00280616 Dimethylbenzimidazole + 0.00280616 Cobinamide + 40 ADP + 40 H+ + 0.4846 PPi + 39.9972 Phosphate + 0.0250106 Peptidoglycan polymer (n-1 subunits)  (cytosol)

15. Peptidoglycan subunit synthesis (rxn10199_c0)
   Peptidoglycan polymer (n-1 subunits) + Undecaprenyl-diphospho-N-acetylmuramoyl--N-acetylglucosamine-L-ala-D-glu-meso-2-6-diaminopimeloyl-D-ala-D-ala <-> Bactoprenyl diphosphate + Peptidoglycan polymer (n subunits)  (cytosol)
   Genes: DAB06471.1

16. stearoyl-cardiolipin synthase (rxn10336_c0)
   2 Phosphatidylglycerol dioctadecanoyl -> Glycerol + Stearoylcardiolipin (B. subtilis)  (cytosol)

17. Phosphatidylserine syntase (n-C18:0) (rxn09210_c0), EC 2.7.8.8
   L-Serine + CDP-1,2-dioctadecanoylglycerol -> CMP + 2 H+ + phosphatidylserine dioctadecanoyl  (cytosol)

18. Phosphatidylserine decarboxylase (n-C18:0) (rxn09202_c0), EC 4.1.1.65
   phosphatidylserine dioctadecanoyl + 2 H+ -> CO2 + phosphatidylethanolamine dioctadecanoyl  (cytosol)

19. acyl-[acyl-carrier-protein] synthetase  (n-C16:1) (rxn08017_c0), EC 6.2.1.20
   hexadecenoate + ATP + ACP -> Hexadecenoyl-ACP + PPi + AMP + 2 H+  (cytosol)
   Genes: DAB05329.1 or DAB09004.1 or DAB09005.1

20. 1-hexadec-7-enoyl-sn-glycerol 3-phosphate O-acyltransferase (n-C16:1) (rxn08087_c0), EC 2.3.1.51
   1-hexadec-9-enoyl-sn-glycerol 3-phosphate + H+ + Hexadecenoyl-ACP -> ACP + 1,2-dihexadec-9-enoyl-sn-glycerol 3-phosphate  (cytosol)
   Genes: DAB05592.1 or DAB05591.1

21. laurate-[acyl-carrier-protein] ligase (rxn08020_c0), EC 6.2.1.20
   ddca + ATP + ACP -> PPi + AMP + H+ + Dodecanoyl-ACP  (cytosol)
   Genes: DAB05329.1 or DAB09004.1 or DAB09005.1

22. 1-tetradecanoyl-sn-glycerol 3-phosphate O-acyltransferase (n-C12:0) (rxn08083_c0), EC 2.3.1.51
   Dodecanoyl-ACP + 1-dodecanoyl-sn-glycerol 3-phosphate + H+ -> 1,2-didodecanoyl-sn-glycerol 3-phosphate + ACP  (cytosol)
   Genes: DAB05592.1 or DAB05591.1

23. acyl-[acyl-carrier-protein] synthetase  (n-C14:1) (rxn08015_c0), EC 6.2.1.20
   tetradecenoate + ATP + ACP -> PPi + AMP + 2 H+ + Tetradecenoyl-ACP  (cytosol)
   Genes: DAB05329.1 or DAB09004.1 or DAB09005.1

24. 1-tetradec-7-enoyl-sn-glycerol 3-phosphate O-acyltransferase (n-C14:1) (rxn08085_c0), EC 2.3.1.51
   Tetradecenoyl-ACP + 1-tetradec-7-enoyl-sn-glycerol 3-phosphate + H+ -> ACP + 1,2-ditetradec-7-enoyl-sn-glycerol 3-phosphate  (cytosol)
   Genes: DAB05592.1 or DAB05591.1

25. CDP-diacylglycerol synthetase (n-C14:1) (rxn08308_c0), EC 2.7.7.41
   CTP + 1,2-ditetradec-7-enoyl-sn-glycerol 3-phosphate -> CDP-1,2-ditetradec-7-enoylglycerol + PPi + H+  (cytosol)
   Genes: DAB08029.1

26. Phosphatidylglycerol synthase (n-C14:1) (rxn09110_c0), EC 2.7.8.5
   Glycerol-3-phosphate + CDP-1,2-ditetradec-7-enoylglycerol <-> Phosphatidylglycerophosphate ditetradec-7-enoyl + CMP  (cytosol)
   Genes: DAB05855.1

27. glycerol-3-phosphate acyltransferase (C14:1) (rxn08548_c0), EC 2.3.1.15
   2 H+ + Glycerol-3-phosphate + Tetradecenoyl-ACP -> ACP + 1-tetradec-7-enoyl-sn-glycerol 3-phosphate  (cytosol)
   Genes: DAB05329.1 or DAB09004.1 or DAB09005.1

28. CDP-diacylglycerol synthetase (n-C12:0) (rxn08306_c0), EC 2.7.7.41
   CTP + 1,2-didodecanoyl-sn-glycerol 3-phosphate -> CDP-1,2-didodecanoylglycerol + PPi + H+  (cytosol)
   Genes: DAB08029.1

29. Phosphatidylglycerol synthase (n-C12:0) (rxn09108_c0), EC 2.7.8.5
   Glycerol-3-phosphate + CDP-1,2-didodecanoylglycerol <-> Phosphatidylglycerophosphate didodecanoyl + CMP  (cytosol)
   Genes: DAB05855.1

30. glycerol-3-phosphate acyltransferase (C12:0) (rxn08546_c0), EC 2.3.1.15
   Glycerol-3-phosphate + Dodecanoyl-ACP -> ACP + 1-dodecanoyl-sn-glycerol 3-phosphate  (cytosol)
   Genes: DAB05329.1 or DAB09004.1 or DAB09005.1

31. CDP-diacylglycerol synthetase (n-C16:1) (rxn08310_c0), EC 2.7.7.41
   1,2-dihexadec-9-enoyl-sn-glycerol 3-phosphate + CTP -> CDP-1,2-dihexadec-9-enoylglycerol + PPi + H+  (cytosol)
   Genes: DAB08029.1

32. Phosphatidylglycerol synthase (n-C16:1) (rxn09112_c0), EC 2.7.8.5
   Glycerol-3-phosphate + CDP-1,2-dihexadec-9-enoylglycerol <-> Phosphatidylglycerophosphate dihexadec-9-enoyl + CMP  (cytosol)
   Genes: DAB05855.1

33. DNA replication (rxn13783_c0)
   -> DNA replication  (cytosol)
   Genes: ((DAB08310.1 or DAB08309.1) and DAB05764.1 and DAB09436.1 and (DAB08941.1 or DAB08942.1) and DAB09368.1 and DAB07147.1 and DAB06516.1 and DAB08886.1 and (DAB05831.1 or DAB05467.1 or DAB07907.1) and DAB05147.1) or DAB05671.1

34. aminopeptidase (rxn12637_c0), EC 3.4.13.18
   gly-asp-L + H2O <-> Glycine + L-Aspartate  (cytosol)
   Genes: DAB06035.1 or DAB07216.1 or DAB07215.1

35. Gly-Phe aminopeptidase (rxn12846_c0), EC 3.4.11.2
   Gly-Phe + H2O <-> L-Phenylalanine + Glycine  (cytosol)
   Genes: DAB06035.1 or DAB07216.1 or DAB07215.1

36. aminopeptidase (rxn12641_c0), EC 3.4.13.18
   H2O + L-alanylglycine <-> L-Alanine + Glycine  (cytosol)
   Genes: DAB06035.1 or DAB07216.1 or DAB07215.1

37. Gly-Try aminopeptidase (rxn12847_c0), EC 3.4.11.2
   Gly-Tyr + H2O <-> L-Tyrosine + Glycine  (cytosol)
   Genes: DAB06035.1 or DAB07216.1 or DAB07215.1

38. aminopeptidase (rxn12646_c0), EC 3.4.13.18
   Gly-Gln + H2O <-> L-Glutamine + Glycine  (cytosol)
   Genes: DAB06035.1 or DAB07216.1 or DAB07215.1

39. Gly-Cys aminopeptidase (rxn12844_c0), EC 3.4.11.2
   Gly-Cys + H2O <-> Glycine + L-Cysteine  (cytosol)
   Genes: DAB06035.1 or DAB07216.1 or DAB07215.1

40. methionyl aminopeptidase (rxn12634_c0)
   gly-glu-L + H2O <-> L-Glutamate + Glycine  (cytosol)
   Genes: DAB06035.1 or DAB07216.1 or DAB07215.1

41. 10-Formyltetrahydrofolate:L-glutamate ligase (ADP-forming) (rxn01210_c0), EC 6.3.2.12, 6.3.2.17
   10-Formyltetrahydrofolate + ATP + L-Glutamate -> 10-Formyl-THF-L-glutamate + ADP + Phosphate + H+  (cytosol)
   Genes: DAB08779.1 and DAB08779.1

42. methionyl aminopeptidase (rxn12640_c0)
   H2O + ala-L-glu-L <-> L-Glutamate + L-Alanine  (cytosol)
   Genes: DAB06035.1 or DAB07216.1 or DAB07215.1

43. methionyl aminopeptidase (rxn12644_c0)
   H2O + ala-L-Thr-L <-> L-Threonine + L-Alanine  (cytosol)
   Genes: DAB06035.1 or DAB07216.1 or DAB07215.1

44. aminopeptidase (rxn12639_c0), EC 3.4.13.18
   Ala-Gln + H2O <-> L-Alanine + L-Glutamine  (cytosol)
   Genes: DAB06035.1 or DAB07216.1 or DAB07215.1

45. aminopeptidase (rxn12633_c0), EC 3.4.13.18
   H2O + ala-L-asp-L <-> L-Alanine + L-Aspartate  (cytosol)
   Genes: DAB06035.1 or DAB07216.1 or DAB07215.1

46. aminopeptidase (rxn12642_c0), EC 3.4.13.18
   Ala-His + H2O <-> L-Histidine + L-Alanine  (cytosol)
   Genes: DAB06035.1 or DAB07216.1 or DAB07215.1

47. methionyl aminopeptidase (rxn12636_c0)
   met-L-ala-L + H2O + H+ <-> L-Alanine + L-Methionine  (cytosol)
   Genes: DAB06035.1 or DAB07216.1 or DAB07215.1

48. UDP-N-acetylmuramate-alanine ligase (rxn11251_c0)
   ATP + L-Alanine + UDP-MurNAc -> H2O + ADP + Phosphate + UDP-N-acetylmuramoyl-L-alanine  (cytosol)

49. aminopeptidase (rxn12635_c0), EC 3.4.13.18
   H2O + Gly-Met <-> Glycine + L-Methionine  (cytosol)
   Genes: DAB06035.1 or DAB07216.1 or DAB07215.1

50. Gly-Leu aminopeptidase (rxn12845_c0), EC 3.4.11.2
   Gly-Leu + H2O <-> Glycine + L-Leucine  (cytosol)
   Genes: DAB06035.1 or DAB07216.1 or DAB07215.1

51. methionyl aminopeptidase (rxn12645_c0)
   H2O + gly-asn-L <-> L-Asparagine + Glycine  (cytosol)
   Genes: DAB06035.1 or DAB07216.1 or DAB07215.1

52. 1-tetradecanoyl-sn-glycerol 3-phosphate O-acyltransferase (n-C14:0) (rxn08084_c0), EC 2.3.1.51
   1-tetradecanoyl-sn-glycerol 3-phosphate + H+ + Myristoyl-ACP -> 1,2-ditetradecanoyl-sn-glycerol 3-phosphate + ACP  (cytosol)
   Genes: DAB05592.1 or DAB05591.1

53. diacylglycerol kinase (n-C14:1) (rxn08296_c0), EC 2.7.1.107
   1,2-Diacyl-sn-glycerol ditetradec-7-enoyl + ATP -> 1,2-ditetradec-7-enoyl-sn-glycerol 3-phosphate + ADP  (cytosol)
   Genes: DAB08959.1

54. anteisoheptadecanoyl-Diacylglycerol kinase (rxn10254_c0), EC 2.7.1.107
   1,2-Dianteisoheptadecanoyl-sn-glycerol + ATP <-> 1,2-dianteisoheptadecanoyl-sn-glycerol 3-phosphate + ADP  (cytosol)
   Genes: DAB08959.1

55. anteisoheptadecanoyl-phosphatidate cytidylyltransferase (rxn10221_c0), EC 2.7.7.41
   CTP + 1,2-dianteisoheptadecanoyl-sn-glycerol 3-phosphate -> CDP-1,2-dianteisoheptadecanoylglycerol + PPi + H+  (cytosol)
   Genes: DAB08029.1

56. anteisoheptadecanoyl-CDPdiacylglycerol:sn-glycerol-3-phosphate 3-phosphatidyltransferase (rxn10260_c0), EC 2.7.8.5
   Glycerol-3-phosphate + CDP-1,2-dianteisoheptadecanoylglycerol <-> Dianteisoheptadecanoylphosphatidylglycerophosphate + CMP  (cytosol)
   Genes: DAB05855.1

57. 5-methyl-3-hydroxy-hexanoyl-ACP hydro-lyase (rxn05386_c0), EC 4.2.1.0
   5-methyl-3-hydroxy-hexanoyl-ACP <-> 5-methyl-trans-hex-2-enoyl-ACP + H2O  (cytosol)
   Genes: DAB07012.1

58. O3-acetyl-L-serine:thiosulfate 2-amino-2-carboxyethyltransferase (reducing, L-cysteine-forming) (rxn05733_c0), EC 2.5.1.47, 2.5.1.49
   H2S2O3 + O-Acetyl-L-serine + trdrd -> Sulfite + Acetate + H+ + L-Cysteine + trdox  (cytosol)
   Genes: DAB08797.1

59. NADH dehydrogenase (menaquinone-8 & 0 protons) (rxn08971_c0), EC 1.6.5.3
   NADH + Menaquinone 8 + H+ -> NAD + Menaquinol 8  (cytosol)
   Genes: DAB05146.1

60. 7-methyl-3-hydroxy-octanoyl-ACP hydro-lyase (rxn05390_c0), EC 4.2.1.0
   7-methyl-3-hydroxy-octanoyl-ACP <-> 7-methyl-trans-oct-2-enoyl-ACP + H2O  (cytosol)
   Genes: DAB07012.1

61. quinone reductase (rxn08976_c0), EC 1.6.5.2, 1.6.5.3
   2-Demethylmenaquinone 8 + NADH + H+ -> 2-Demethylmenaquinol 8 + NAD  (cytosol)
   Genes: DAB05146.1

62. UTP:pyruvate 2-O-phosphotransferase (rxn00460_c0), EC 2.7.1.40
   UTP + Pyruvate -> UDP + Phosphoenolpyruvate + H+  (cytosol)
   Genes: DAB08808.1

63. ATP:L-selenomethione S-adenosyltransferase (rxn03264_c0), EC 2.5.1.6
   Selenomethionine + H2O + ATP -> Se-Adenosylselenomethionine + Phosphate + PPi + H+  (cytosol)
   Genes: DAB08018.1

64. NAD kinase (dTTP) (rxn10060_c0), EC 2.7.1.23
   TTP + NAD -> dTDP + NADP + H+  (cytosol)
   Genes: DAB05615.1

65. palmitoyl-lipoteichoic acid synthesis (n=24), linked, N-acetylglucosamine substituted (rxn10307_c0), EC 2.7.8.-
   Palmitoyllipoteichoic acid (n=24), linked, unsubstituted + 24 UDP-N-acetylglucosamine <-> Palmitoyllipoteichoic acid (n=24), linked, N-acetyl-D-glucosamine + 24 UDP  (cytosol)
   Genes: DAB07206.1

66. methionyl aminopeptidase (rxn12638_c0)
   gly-pro-L + H2O -> L-Proline + Glycine  (cytosol)
   Genes: DAB06035.1 or DAB07216.1 or DAB07215.1

67. FACOAL150(anteiso) (rxn05248_c0), EC 6.2.1.3
   fa4 + ATP + CoA -> fa4coa + PPi + AMP  (cytosol)
   Genes: DAB06143.1 or DAB08769.1

68. anteisopentadecanoyl-1-acylglycerol-3-phosphate O-acyltransferase (rxn10218_c0), EC 2.3.1.51
   1-anteisopentadecanoyl-sn-glycerol 3-phosphate + fa4coa -> CoA + H+ + 1,2-dianteisopentadecanoyl-sn-glycerol 3-phosphate  (cytosol)
   Genes: DAB05592.1 or DAB05591.1

69. anteisopentadecanoyl-phosphatidate cytidylyltransferase (rxn10224_c0), EC 2.7.7.41
   1,2-dianteisopentadecanoyl-sn-glycerol 3-phosphate + CTP -> PPi + H+ + CDP-1,2-dianteisopentadecanoylglycerol  (cytosol)
   Genes: DAB08029.1

70. anteisopentadecanoyl-CDPdiacylglycerol:sn-glycerol-3-phosphate 3-phosphatidyltransferase (rxn10263_c0), EC 2.7.8.5
   CDP-1,2-dianteisopentadecanoylglycerol + Glycerol-3-phosphate <-> Dianteisopentadecanoylphosphatidylglycerophosphate + CMP  (cytosol)
   Genes: DAB05855.1

71. anteisopentadecanoyl-Diacylglycerol kinase (rxn10257_c0), EC 2.7.1.107
   1,2-Dianteisopentadecanoyl-sn-glycerol + ATP <-> ADP + 1,2-dianteisopentadecanoyl-sn-glycerol 3-phosphate  (cytosol)
   Genes: DAB08959.1

72. isopentadecanoyl-Diacylglycerol kinase (rxn10256_c0), EC 2.7.1.107
   1,2-Diisopentadecanoyl-sn-glycerol + ATP <-> 1,2-diisopentadecanoyl-sn-glycerol 3-phosphate + ADP  (cytosol)
   Genes: DAB08959.1

73. isopentadecanoyl-phosphatidate cytidylyltransferase (rxn10223_c0), EC 2.7.7.41
   CTP + 1,2-diisopentadecanoyl-sn-glycerol 3-phosphate -> PPi + H+ + CDP-1,2-diisopentadecanoylglycerol  (cytosol)
   Genes: DAB08029.1

74. isopentadecanoyl-CDPdiacylglycerol:sn-glycerol-3-phosphate 3-phosphatidyltransferase (rxn10262_c0), EC 2.7.8.5
   Glycerol-3-phosphate + CDP-1,2-diisopentadecanoylglycerol <-> Diisopentadecanoylphosphatidylglycerophosphate + CMP  (cytosol)
   Genes: DAB05855.1

75. anteisopentadecanoyl-lipoteichoic acid synthesis (n=24), linked, N-acetylglucosamine substituted (rxn10314_c0), EC 2.7.8.-
   Anteisopentadecanoyllipoteichoic acid (n=24), linked, unsubstituted + 24 UDP-N-acetylglucosamine <-> Anteisopentadecanoyllipoteichoic acid (n=24), linked, N-acetyl-D-glucosamine + 24 UDP  (cytosol)
   Genes: DAB07206.1

76. diacylglycerol kinase (n-C18:1) (rxn08300_c0), EC 2.7.1.107
   1,2-Diacyl-sn-glycerol dioctadec-11-enoyl + ATP <-> 1,2-dioctadec-11-enoyl-sn-glycerol 3-phosphate + ADP  (cytosol)
   Genes: DAB08959.1

77. CDP-diacylglycerol synthetase (n-C18:1) (rxn08312_c0), EC 2.7.7.41
   CTP + 1,2-dioctadec-11-enoyl-sn-glycerol 3-phosphate -> PPi + H+ + CDP-1,2-dioctadec-11-enoylglycerol  (cytosol)
   Genes: DAB08029.1

78. Phosphatidylglycerol synthase (n-C18:1) (rxn09114_c0), EC 2.7.8.5
   CDP-1,2-dioctadec-11-enoylglycerol + Glycerol-3-phosphate <-> Phosphatidylglycerophosphate dioctadec-11-enoyl + CMP  (cytosol)
   Genes: DAB05855.1

79. diacylglycerol kinase (n-C16:0) (rxn08297_c0), EC 2.7.1.107
   1,2-Diacyl-sn-glycerol dihexadecanoyl + ATP -> 1,2-dihexadecanoyl-sn-glycerol 3-phosphate + ADP  (cytosol)
   Genes: DAB08959.1

80. CDP-diacylglycerol synthetase (n-C16:0) (rxn08309_c0), EC 2.7.7.41
   CTP + 1,2-dihexadecanoyl-sn-glycerol 3-phosphate -> PPi + H+ + CDP-1,2-dihexadecanoylglycerol  (cytosol)
   Genes: DAB08029.1

81. Phosphatidylglycerol synthase (n-C16:0) (rxn09111_c0), EC 2.7.8.5
   CDP-1,2-dihexadecanoylglycerol + Glycerol-3-phosphate <-> Phosphatidylglycerophosphate dihexadecanoyl + CMP  (cytosol)
   Genes: DAB05855.1

82. Undecaprenyl-diphospho-N-acetylmuramoyl-(N-acetylglucosamine)- (rxn03406_c0), EC 6.3.1.2
   Undecaprenyl-diphospho-N-acetylmuramoyl-(N-acetylglucosamine)-L-alanyl-D-glutamyl-L-lysyl-D-alanyl-D-alanine + ATP + NH3 -> Undecaprenyl-diphospho-N-acetylmuramoyl-(N-acetylglucosamine)-L-alanyl-D-glutaminyl-L-lysyl-D-alanyl-D-alanine + ADP + Phosphate + H+  (cytosol)
   Genes: DAB05416.1

83. 11-methyl-3-hydroxy-dodecanoyl-ACP hydro-lyase (rxn05398_c0), EC 4.2.1.0
   11-methyl-3-hydroxy-dodecanoyl-ACP <-> 11-methyl-trans-dodec-2-enoyl-ACP + H2O  (cytosol)
   Genes: DAB07012.1

84. guanylate kinase (GMP:dATP) (rxn09562_c0)
   dATP + H+ + GMP <-> dADP + GDP  (cytosol)
   Genes: DAB06164.1

85. RNA transcription (rxn13784_c0)
   -> RNA transcription  (cytosol)
   Genes: (DAB07338.1 or DAB07337.1 or DAB07366.1) and DAB08749.1 and DAB08030.1 and (DAB05670.1 or DAB07223.1 or DAB07931.1 or DAB08538.1) and DAB04867.1 and (DAB07338.1 or DAB07337.1 or DAB07366.1) and DAB06037.1

86. 3-hydroxyacyl-[acyl-carrier-protein] dehydratase (n-C12:1) (rxn07976_c0), EC 4.2.1.61
   (R)-3-hydroxy-cis-dodec-5-enoyl-[acyl-carrier protein] <-> trans-3-cis-5-dodecenoyl-[acyl-carrier protein] + H2O  (cytosol)
   Genes: DAB07012.1

87. murein D,D-carboxypeptidase (murein5p4p) (periplasm) (rxn08893_c0), EC 3.4.16.4
   two linked disacharide pentapeptide and tetrapeptide murein units (uncrosslinked, middle of chain) + H2O <-> D-Alanine + two linked disacharide tetrapeptide murein units (uncrosslinked, middle of chain)  (cytosol)
   Genes: DAB05858.1

88. UDP-N-acetylmuramoyl-L-alanyl-D-gamma-glutamyl-meso-2,6-diaminopimelate-D-alanine L,D-carboxypeptidase (rxn09359_c0)
   UDP-N-acetylmuramoyl-L-alanyl-D-gamma-glutamyl-meso-2,6-diaminopimelate-D-alanine + H2O <-> UDP-N-acetylmuramoyl-L-alanyl-D-gamma-glutamyl-meso-2-6-diaminopimelate + D-Alanine  (cytosol)
   Genes: DAB05148.1